A KEGG organism pathway
Organism: Streptococcus mutans GS-5 (serotype c) (Prokaryotes > Bacteria > Bacilli > Streptococcus)
Genes are placed on KEGG's reference pathway by orthology. The organism may not use every step.

Reactions
  Protoporphyrin => Heme. Protoporphyrin + Fe2+ <=> Heme + 2 H+ (R00310, EC 4.98.1.1). Catalysed by protoporphyrin/coproporphyrin ferrochelatase: SMUGS5_09285.
  Coproporphyrin III => Fe-coproporphyrin III. Fe-coproporphyrin III + 2 H+ <=> Coproporphyrin III + Fe2+ (R11329, EC 4.99.1.9). Catalysed by protoporphyrin/coproporphyrin ferrochelatase: SMUGS5_09285.

This pathway is Porphyrin metabolism - Streptococcus mutans GS-5 (serotype c).
KEGG pathway smut00860
Class: Metabolism > Metabolism of cofactors and vitamins
